One subsystem of Blautia obeum ATCC 29174 (cgj-tang/MAMBO_MCMC_run), a genome-scale metabolic model of Blautia obeum ATCC 29174: 8 reactions and 12 genes.
The model file names no subsystems; reactions are grouped by the subsystem or pathway that their identifiers have in BiGG, VMH, KEGG or MetaCyc, so a group may be only a fragment of its pathway.

- LL-2,6-Diaminoheptanedioate ⇌ meso-2,6-Diaminoheptanedioate in the cytosol. diaminopimelate epimerase (EC 5.1.1.7), encoded by g.1354.peg.2528 [g208] or g.1354.peg.2665 [g209].
- meso-2,6-Diaminoheptanedioate + H+ → CO2 + L-lysinium(1+) in the cytosol. diaminopimelate decarboxylase (EC 4.1.1.20), encoded by g.1354.peg.1009 [g207].
- H+ + L-lysinium(1+) → 1,5-Diaminopentane + CO2 in the cytosol. lysine decarboxylase (EC 4.1.1.18), encoded by g.1354.peg.228 [g130] or g.1354.peg.775 [g131] or g.1354.peg.29 [g132].
- L-homoserine + NADP+ ⇌ L-Aspartate 4-semialdehyde + H+ + NADPH in the cytosol. homoserine dehydrogenase (NADPH) (EC 1.1.1.3), encoded by g.1354.peg.1592 [g372] or g.1354.peg.2426 [g373] or g.1354.peg.1592 [g372] or g.1354.peg.2426 [g373].
- L-Aspartate 4-semialdehyde + NADP+ + phosphate ⇌ 4-Phospho-L-aspartate + H+ + NADPH in the cytosol. aspartate-semialdehyde dehydrogenase (EC 1.2.1.11), encoded by g.1354.peg.2749 [g29] or g.1354.peg.2749 [g29].
- ATP + L-homoserine → ADP + H+ + O-phosphonato-L-homoserine(2-) in the cytosol. homoserine kinase (EC 2.7.1.39), encoded by g.1354.peg.3546 [g374].
- H2O + O-phosphonato-L-homoserine(2-) → phosphate + L-threonine in the cytosol. threonine synthase (EC 4.2.3.1), encoded by g.1354.peg.115 [g22].
- 2-Oxoglutarate + N-Succinyl-LL-2,6-diaminoheptanedioate ⇌ L-glutamate(1-) + N-Succinyl-2-L-amino-6-oxoheptanedioate in the cytosol. succinyldiaminopimelate transaminase (EC 2.6.1.17), encoded by g.1354.peg.760 [g52].

Genes: g.1354.peg.2749, g.1354.peg.1009, g.1354.peg.2528, g.1354.peg.2665, g.1354.peg.1592, g.1354.peg.2426, g.1354.peg.3546, g.1354.peg.228, g.1354.peg.775, g.1354.peg.29, g.1354.peg.760, g.1354.peg.115

Subsystem: Threonine and Lysine Metabolism